1260222.3 (emmamglass/Bacterial_Pathogens_GENRE_Database): Chloroalkane and chloroalkene degradation
Organism: Chlamydia trachomatis IU824
3 reactions and 1 gene.
The model file names no subsystems; reactions are grouped by the subsystem or pathway that their identifiers have in BiGG, VMH, KEGG or MetaCyc, so a group may be only a fragment of its pathway.
Gene identifiers with a prefix, such as dia:Dtpsy_1592, appear to be sequence matches in KEGG and can belong to other species.

- cis-1,3-Dichloropropene + H2O <-> cis-3-Chloro-2-propene-1-ol + H+ + Cl- in the cytosol. cis-1,3-Dichloropropene chlorohydrolase (EC 3.8.1.5), encoded by dia:Dtpsy_1592.
- Dutch liquid + H2O <-> 2-Chloroethanol + H+ + Cl- in the cytosol. 1,2-Dichloroethane halidohydrolase (EC 3.8.1.5), encoded by dia:Dtpsy_1592.
- trans-1,3-Dichloropropene + H2O <-> trans-3-Chloro-2-propene-1-ol + H+ + Cl- in the cytosol. trans-1,3-Dichloropropene chlorohydrolase (EC 3.8.1.5), encoded by dia:Dtpsy_1592.